One subsystem of . (ModelSEED/MicrobiomeNotebooks), a genome-scale metabolic model of Catenibacterium mitsuokai DSM 15897: 26 reactions and 33 genes.
The model file names no subsystems; reactions are grouped by the subsystem or pathway that their identifiers have in BiGG, VMH, KEGG or MetaCyc, so a group may be only a fragment of its pathway.

1. UTP:D-Tagatose 6-phosphate 1-phosphotransferase, EC 2.7.1.11
   UTP + D-Tagatose 6-phosphate -> UDP + H+ + D-Tagatose 1,6-biphosphate  (cytosol)
   Genes: AMPCAI_03680 or AMPCAI_04610 or AMPCAI_07560 or AMPCAI_09850

2. ATP:D-tagatose-6-phosphate 1-phosphotransferase, EC 2.7.1.11, 2.7.1.144, 2.7.1.56
   ATP + D-Tagatose 6-phosphate <-> ADP + H+ + D-Tagatose 1,6-biphosphate  (cytosol)
   Genes: AMPCAI_03680 or AMPCAI_04610 or AMPCAI_07560 or AMPCAI_09850

3. ITP:D-Tagatose 6-phosphate 1-phosphotransferase, EC 2.7.1.11
   ITP + D-Tagatose 6-phosphate <-> H+ + IDP + D-Tagatose 1,6-biphosphate  (cytosol)
   Genes: AMPCAI_03680 or AMPCAI_04610 or AMPCAI_07560 or AMPCAI_09850

4. 3-O-alpha-D-Galactosyl-1D-myo-inositol galactohydrolase, EC 3.2.1.22
   H2O + Galactinol <-> Galactose + L-Inositol  (cytosol)
   Genes: AMPCAI_01255

5. Epimelibiose galactohydrolase, EC 3.2.1.22
   H2O + Epimelibiose <-> Galactose + D-Mannose  (cytosol)
   Genes: AMPCAI_01255

6. melibiose galactohydrolase, EC 3.2.1.22
   H2O + Melibiose <-> D-Glucose + Galactose  (cytosol)
   Genes: AMPCAI_01255

7. Galactosylglycerol galactohydrolase, EC 3.2.1.22
   H2O + Galactosylglycerol <-> Glycerol + Galactose  (cytosol)
   Genes: AMPCAI_01255

8. ATP:D-galactose 1-phosphotransferase, EC 2.7.1.6
   ATP + Galactose -> ADP + H+ + D-Galactose 1-phosphate  (cytosol)
   Genes: AMPCAI_00180 or AMPCAI_02510 or AMPCAI_03600 or AMPCAI_10850 or AMPCAI_12920 or AMPCAI_12965

9. UTP:alpha-D-galactose-1-phosphate uridylyltransferase, EC 2.7.7.10
   UTP + D-Galactose 1-phosphate -> PPi + UDP-galactose  (cytosol)
   Genes: AMPCAI_03590

10. UDPglucose 4-epimerase, EC 5.1.3.2
   UDP-glucose <-> UDP-galactose  (cytosol)
   Genes: AMPCAI_00185 or AMPCAI_03605

11. UDP-D-galactopyranose furanomutase, EC 5.4.99.9
   UDP-galactose <-> UDP-D-galacto-1,4-furanose  (cytosol)
   Genes: AMPCAI_13165 or AMPCAI_13195

12. UDPglucose:alpha-D-galactose-1-phosphate uridylyltransferase, EC 2.7.7.12
   UDP-glucose + D-Galactose 1-phosphate <-> UDP-galactose + Glucose-1-phosphate  (cytosol)
   Genes: AMPCAI_03590 and AMPCAI_03590

13. ATP:D-galactose 1-phosphotransferase, EC 2.7.1.6
   ATP + alpha-D-Galactose <-> ADP + H+ + D-Galactose 1-phosphate  (cytosol)
   Genes: AMPCAI_00180 or AMPCAI_02510 or AMPCAI_03600 or AMPCAI_10850 or AMPCAI_12920 or AMPCAI_12965

14. Melibiitol galactohydrolase, EC 3.2.1.22
   H2O + Melibiitol <-> Galactose + Sorbitol  (cytosol)
   Genes: AMPCAI_01255

15. D-galactose 1-epimerase
   Galactose <-> alpha-D-Galactose  (cytosol)
   Genes: AMPCAI_03595 or AMPCAI_07390 or AMPCAI_12970

16. Lactose galactohydrolase, EC 3.2.1.108, 3.2.1.23
   H2O + LACT <-> Galactose + ALPHA-D-GLUCOSE  (cytosol)
   Genes: AMPCAI_00975 or AMPCAI_03575 or AMPCAI_03640 or AMPCAI_04045 or AMPCAI_09695 or AMPCAI_10915

17. CTP:D-Tagatose 6-phosphate 1-phosphotransferase, EC 2.7.1.11
   CTP + D-Tagatose 6-phosphate -> H+ + CDP + D-Tagatose 1,6-biphosphate  (cytosol)
   Genes: AMPCAI_03680 or AMPCAI_04610 or AMPCAI_07560 or AMPCAI_09850

18. Stachyose fructohydrolase, EC 3.2.1.26
   H2O + Stachyose <-> D-Fructose + Manninotriose  (cytosol)
   Genes: AMPCAI_01225 or AMPCAI_01250 or AMPCAI_02115 or AMPCAI_02295 or AMPCAI_01225

19. rxn03838, EC 3.2.1.22
   H2O + Manninotriose -> Galactose + Melibiose  (cytosol)
   Genes: AMPCAI_01255

20. Protein-N(pai)-phosphohistidine:sugar N(pai)-phosphotransferase, EC 2.7.1.69
   LACT + Protein N-pros-phosphohistidine <-> Lactose-6-phosphate + Protein histidine  (cytosol)
   Genes: AMPCAI_00165 and AMPCAI_00160

21. Lactose 6-phosphate 6-phosphogalactohydrolase, EC 3.2.1.85
   H2O + Lactose-6-phosphate -> beta-D-Glucose + 6-Phospho-D-galactose  (cytosol)
   Genes: AMPCAI_00170

22. N-Acetyl-D-galactosamine 6-phosphate amidohydrolase, EC 3.5.1.25
   H2O + N-Acetyl-D-galactosamine 6-phosphate <-> Acetate + D-Galactosamine 6-phosphate  (cytosol)
   Genes: AMPCAI_07395

23. a-galactosidase (stachyose), EC 3.2.1.22
   H2O + Stachyose -> Galactose + Melitose  (cytosol)
   Genes: AMPCAI_01255

24. Raffinose galactohydrolase, EC 3.2.1.22
   H2O + Melitose -> Sucrose + Galactose  (cytosol)
   Genes: AMPCAI_01255

25. sucrose glucohydrolase, EC 3.2.1.10, 3.2.1.20, 3.2.1.48
   H2O + Sucrose -> D-Glucose + D-Fructose  (cytosol)
   Genes: AMPCAI_01225 and (AMPCAI_01225 or AMPCAI_01250 or AMPCAI_02115 or AMPCAI_02295)

26. Raffinose fructohydrolase, EC 3.2.1.26
   H2O + Melitose -> D-Fructose + Melibiose  (cytosol)
   Genes: AMPCAI_01225 or AMPCAI_01250 or AMPCAI_02115 or AMPCAI_02295

Genes: AMPCAI_03680, AMPCAI_04610, AMPCAI_07560, AMPCAI_09850, AMPCAI_01255, AMPCAI_01225, AMPCAI_01250, AMPCAI_02115, AMPCAI_02295, AMPCAI_00185, AMPCAI_03605, AMPCAI_13165, AMPCAI_13195, AMPCAI_00165, AMPCAI_00160, AMPCAI_03590, AMPCAI_07395, AMPCAI_00170, AMPCAI_00180, AMPCAI_02510, AMPCAI_03600, AMPCAI_10850, AMPCAI_12920, AMPCAI_12965, AMPCAI_03595, AMPCAI_07390, AMPCAI_12970, AMPCAI_00975, AMPCAI_03575, AMPCAI_03640, AMPCAI_04045, AMPCAI_09695, AMPCAI_10915

Subsystem: Galactose metabolism